One subsystem of ModelinRefCondition_thf_c (bgoli/cbmpy-dev), a genome-scale metabolic model of an organism or community that the file does not name: 11 reactions.
The model file names no subsystems; reactions are grouped by the subsystem or pathway that their identifiers have in BiGG, VMH, KEGG or MetaCyc, so a group may be only a fragment of its pathway.

1. Mehler reaction, EC 1.6.3.2
   H+ + 0.5 O2 + NADPH → H2O + NADP+  (cytosol)

2. photosystem I (ferrocytochrome)
   2 Ferrocytochrome c6 [thylakoid lumen] + 2 Oxidized ferredoxin [cytosol] + 2 Photon [cytosol] → 2 Ferricytochrome c6 [thylakoid lumen] + 2 Reduced ferredoxin [cytosol]

3. ferredoxin---NADP+ reductase, EC 1.18.1.2
   H+ + NADP+ + 2 Reduced ferredoxin ⇌ NADPH + 2 Oxidized ferredoxin  (cytosol)

4. photosystem I (plastocyanin)
   2 Plastocyanin(Cu+) [thylakoid lumen] + 2 Oxidized ferredoxin [cytosol] + 2 Photon [cytosol] → 2 Plastocyanin(Cu2+) [thylakoid lumen] + 2 Reduced ferredoxin [cytosol]

5. Cyclic Electron Flow
   2 H+ [cytosol] + Plastoquinone [thylakoid lumen] + 2 Reduced ferredoxin [cytosol] → Plastoquinol [thylakoid lumen] + 2 Oxidized ferredoxin [cytosol]

6. cytochrome oxidase bd (plastocianine-8_ 2 protons) (lumen)
   Plastoquinol + 0.5 O2 → Plastoquinone + H2O  (thylakoid lumen)

7. photosystem II
   2 H+ [cytosol] + Plastoquinone [thylakoid lumen] + H2O [thylakoid lumen] + 2 Photon [cytosol] → 2 H+ [thylakoid lumen] + Plastoquinol [thylakoid lumen] + 0.5 O2 [thylakoid lumen]

8. cytochrome b6/f complex
   2 H+ [cytosol] + Plastoquinol [thylakoid lumen] + 2 Plastocyanin(Cu2+) [thylakoid lumen] → 4 H+ [thylakoid lumen] + Plastoquinone [thylakoid lumen] + 2 Plastocyanin(Cu+) [thylakoid lumen]

9. cytochrome c oxidase, synechocystis (2 protons)
   4 H+ [cytosol] + 2 Plastocyanin(Cu+) [thylakoid lumen] + 0.5 O2 [thylakoid lumen] → 2 H+ [thylakoid lumen] + 2 Plastocyanin(Cu2+) [thylakoid lumen] + H2O [thylakoid lumen]

10. cytochrome b6/f complex
   2 H+ [cytosol] + 2 Ferricytochrome c6 [thylakoid lumen] + Plastoquinol [thylakoid lumen] → 4 H+ [thylakoid lumen] + 2 Ferrocytochrome c6 [thylakoid lumen] + Plastoquinone [thylakoid lumen]

11. cytochrome c oxidase, synechocystis (2 protons)
   4 H+ [cytosol] + 2 Ferrocytochrome c6 [thylakoid lumen] + 0.5 O2 [thylakoid lumen] → 2 H+ [thylakoid lumen] + 2 Ferricytochrome c6 [thylakoid lumen] + H2O [thylakoid lumen]

Subsystem: Photosynthesis